Gut microbiome atlas model msp_0450: Exchange and demand reactions
Organism: Clostridiales bacterium UBA4224 (metagenomic species pangenome msp_0450)
141 reactions.

Boundary reactions, boundary, both ways: Cl-; Cu2+; Mg; Ca2+; H2O; H2; Fe2+; fe3; L-Alanine; L-Arginine; L-Asparagine; L-Aspartate; L-Cysteine; L-Glutamate; L-Glutamine; L-Histidine; L-Isoleucine; L-Leucine; L-Lysine; L-Methionine; L-Phenylalanine; L-Threonine; L-Tryptophan; L-Tyrosine; L-Valine; Glycine; L-Proline; Mn2+; Co2+; Folate; H+; Zn2+; L-Serine.

Boundary reactions, boundary, enters the system: Sulfate; Phosphate; D-Glucose; Adenosine; AMP; Deoxyadenosine; Deoxycytidine; D-Ribose; Heme; HYXN; Inosine; LACT; L-Arabinose; Maltose; Niacin; Pyridoxal; Riboflavin; Sucrose; Thyminose; Uracil; Uridine; PAN; D-Fructose; D-Mannose; beta D-Galactose; Starch; Melibiose; N2.

Boundary reactions, boundary, leaves the system: NH3; Biomass; Butyrate; D-Lactate; Ethanol; Formate; L-Lactate; Propionate; CO2; Acetate; Succinate; H2S; Acetaldehyde; Choline; Acetoacetate; Formaldehyde; Fumarate; indol; Isovaleric acid.

Boundary reactions, boundary, closed by default: Nitrite; O2; Amylotriose; BIOT; Cytidine; Cytosine; D-Alanine; Deoxyguanosine; Deoxyinosine; Deoxyuridine; D-Serine; Glycerol; GSH; Guanine; Homocysteine; L-Inositol; Ornithine; PPi; XAN; 5'-Deoxyadenosine; Calomide; Cbl; Citrate; Cys-Gly; Glycolaldehyde; Maltohexaose; Methanol; N-Acetyl-D-glucosamine; PM; Putrescine; Salicin; Sorbitol; Spermidine; Taurine; Thiamin; TRHL; Ursin; Oxidized glutathione; Adenine; Nicotinamide; 4-Hydroxybenzoate; D-Glutamate; N-Acetyl-D-mannosamine; Siroheme; Selenate; Menaquinone 7; 2-Demethylmenaquinone 8; Menaquinone 8; Ubiquinone-8; ABEE; Neu5Ac; Nicotinamide ribonucleotide; 1,2-Diacyl-sn-glycerol dioctadecanoyl; D-Mannitol; L-Fucose; Arabinan; Amylose; Melitose; H2O2; NO; Sulfite.